One subsystem of CS_bin_19_pep (JianfengLiu1/Biohydrogen_GEMs_iMeta), a genome-scale metabolic model of an organism or community that the file does not name: 10 reactions and 7 genes.
The model file names no subsystems; reactions are grouped by the subsystem or pathway that their identifiers have in BiGG, VMH, KEGG or MetaCyc, so a group may be only a fragment of its pathway.

- H2O + Two linked disacharide pentapeptide and tripeptide murein units (uncrosslinked, middle of chain) => D-Alanine + Two linked disacharide tetrapeptide and tripeptide murein units (uncrosslinked, middle of chain) in the periplasm. Murein D,D-carboxypeptidase (murein5p3p) (periplasm) (EC 3.4.16.4), encoded by CS_bin_19_GM000572. MetaNetX MNXR143209.
- 2 Undecaprenyl-diphospho-N-acetylmuramoyl-(N-acetylglucosamine)-L-ala-D-glu-meso-2,6-diaminopimeloyl-D-ala-D-ala [cytosol] => 2 H+ [cytosol] + Two linked disacharide pentapeptide murein units (uncrosslinked, middle of chain) [periplasm] + 2 Undecaprenyl diphosphate [cytosol]. Murein polymerizing transglycosylase, encoded by CS_bin_19_GM001111 or CS_bin_19_GM001163 or CS_bin_19_GM001164 or CS_bin_19_GM001173 or (CS_bin_19_GM000618 and CS_bin_19_GM001173). MetaNetX MNXR143249.
- Two linked disacharide pentapeptide murein units (uncrosslinked, middle of chain) => D-Alanine + Two disacharide linked murein units, pentapeptide crosslinked tetrapeptide (A2pm->D-ala) (middle of chain) in the periplasm. Murein crosslinking transpeptidase 1A:(A2pm->D-ala) (periplasm), encoded by CS_bin_19_GM001164 or CS_bin_19_GM001172. MetaNetX MNXR101426.
- Two linked disacharide pentapeptide murein units (uncrosslinked, middle of chain) => D-Alanyl-D-alanine + Two disacharide linked murein units, pentapeptide corsslinked tripeptide (A2pm->A2pm) (middle of chain) in the periplasm. Murein crosslinking transpeptidase 1B:(A2pm->A2pm) (periplasm), encoded by CS_bin_19_GM001164 or CS_bin_19_GM001172. MetaNetX MNXR143204.
- H2O + Two disacharide linked murein units, pentapeptide corsslinked tripeptide (A2pm->A2pm) (middle of chain) => D-Alanyl-D-alanine + Two disacharide linked murein units, tripeptide crosslinked tripeptide (A2pm->A2pm) (middle of chain) in the periplasm. Murein L,D-carboxypeptidase (murein5px3p) (periplasm) (EC 3.4.17.13), no gene assigned. MetaNetX MNXR143241.
- H2O + Two linked disacharide pentapeptide murein units (uncrosslinked, middle of chain) => D-Alanine + Two linked disacharide pentapeptide and tetrapeptide murein units (uncrosslinked, middle of chain) in the periplasm. Murein D,D-carboxypeptidase (murein5p5p) (periplasm) (EC 3.4.16.4), encoded by CS_bin_19_GM000572. MetaNetX MNXR101431.
- H2O + Two linked disacharide pentapeptide and tetrapeptide murein units (uncrosslinked, middle of chain) => D-Alanine + Two linked disacharide tetrapeptide murein units (uncrosslinked, middle of chain) in the periplasm. Murein D,D-carboxypeptidase (murein5p4p) (periplasm) (EC 3.4.16.4), encoded by CS_bin_19_GM000572. MetaNetX MNXR143208.
- Two linked disacharide pentapeptide murein units (uncrosslinked, middle of chain) [periplasm] + Undecaprenyl-diphospho-N-acetylmuramoyl-(N-acetylglucosamine)-L-ala-D-glu-meso-2,6-diaminopimeloyl-D-ala-D-ala [cytosol] => H+ [cytosol] + Three linked disacharide pentapeptide murein units (uncrosslinked, middle of chain) [periplasm] + Undecaprenyl diphosphate [cytosol]. Murein polymerizing transglycosylase 2 (three linked units), encoded by CS_bin_19_GM001164 or CS_bin_19_GM001173 or (CS_bin_19_GM000618 and CS_bin_19_GM001173). MetaNetX MNXR143250.
- Three linked disacharide pentapeptide murein units (uncrosslinked, middle of chain) => 2 D-Alanine + Three disacharide linked murein units (pentapeptide crosslinked tetrapeptide (A2pm->D-ala) tetrapeptide corsslinked tetrapeptide (A2pm->D-ala)) (middle of chain) in the periplasm. Murein crosslinking transpeptidase 1A:(A2pm->D-ala) (periplasm), encoded by CS_bin_19_GM001164 or CS_bin_19_GM001172. MetaNetX MNXR143205.
- H2O + Three disacharide linked murein units (pentapeptide crosslinked tetrapeptide (A2pm->D-ala) tetrapeptide corsslinked tetrapeptide (A2pm->D-ala)) (middle of chain) => D-Alanine + Three disacharide linked murein units (tetrapeptide crosslinked tetrapeptide (A2pm->D-ala) & tetrapeptide corsslinked tetrapeptide (A2pm->D-ala)) (middle of chain) in the periplasm. Murein D,D-carboxypeptidase (murein5px4px4p) (periplasm) (EC 3.4.16.4), encoded by CS_bin_19_GM000572. MetaNetX MNXR143207.

Subsystem: Murein Biosynthesis